Pathway: Metabolic pathways - Rhodoblastus sp. SSC7 (part 2 of 6)
KEGG pathway rhj01100
Organism: Rhodoblastus sp. SSC7 (Prokaryotes > Bacteria > Alphaproteobacteria > Rhodoblastus)
Derived from the reference map by orthology, which does not show that the pathway is active here.
Only part of this genome's gene assignments is listed here.

Fatty acid biosynthesis, initiation (module M00082, complete in this genome)
- Alternative to steps 3-4: Acetyl-CoA + Malonyl-[acyl-carrier protein] <=> Acetoacetyl-[acp]. Acetyl-CoA + Malonyl-[acyl-carrier protein] <=> Acetoacetyl-[acp] + CoA + CO2 (R10707, EC 2.3.1.180). Catalysed by 3-oxoacyl-[acyl-carrier-protein] synthase III: HZY79_14430.

Glycogen biosynthesis, glucose-1P => glycogen/starch (module M00854, complete in this genome)
(1) D-Glucose 1-phosphate <=> UDP-glucose. UTP + D-Glucose 1-phosphate <=> Diphosphate + UDP-glucose (R00289, EC 2.7.7.9). Catalysed by UTP--glucose-1-phosphate uridylyltransferase: HZY79_07740.
(2) UDP-glucose <=> Amylose. Reaction R00292.
(3) From the substrate of step 1: D-Glucose 1-phosphate <=> ADP-glucose. ATP + D-Glucose 1-phosphate <=> Diphosphate + ADP-glucose (R00948, EC 2.7.7.27). Catalysed by glucose-1-phosphate adenylyltransferase: glgC (HZY79_09600).
(4) ADP-glucose <=> Amylose. ADP-glucose + Amylose <=> ADP + Amylose (R02421, EC 2.4.1.21). Catalysed by starch synthase: glgA (HZY79_09595).
(5) Amylose <=> Starch (R02110, EC 2.4.1.18). Catalysed by 1,4-alpha-glucan branching enzyme: glgB (HZY79_09605).

Lipoic acid biosynthesis, plants and bacteria, octanoyl-ACP => dihydrolipoyl-E2/H (module M00881, complete in this genome)
(1) Octanoyl-[acp] <=> [Lipoyl-carrier protein E2]-N6-octanoyl-L-lysine. Octanoyl-[acp] + Lipoyl-carrier protein E2 <=> [Lipoyl-carrier protein E2]-N6-octanoyl-L-lysine + Acyl-carrier protein (R12427, EC 2.3.1.181). Catalysed by lipoyl(octanoyl) transferase: lipB (HZY79_13780).
(2) [Lipoyl-carrier protein E2]-N6-octanoyl-L-lysine <=> Enzyme N6-(dihydrolipoyl)lysine. [Lipoyl-carrier protein E2]-N6-octanoyl-L-lysine + [Fe-S] cluster scaffold protein carrying a [4Fe-4S]2+ cluster + 2 S-Adenosyl-L-methionine + 2 Reduced [2Fe-2S] ferredoxin + 8 H+ <=> Enzyme N6-(dihydrolipoyl)lysine + [Fe-S] cluster scaffold protein + 2 Hydrogen sulfide + 4 Fe2+ + 2 L-Methionine + 2 5'-Deoxyadenosine + 2 Oxidized [2Fe-2S] ferredoxin (R12423, EC 2.8.1.8). Catalysed by lipoyl synthase: lipA (HZY79_12850).
(3) From the substrate of step 1: Octanoyl-[acp] <=> [Glycine cleavage system H]-N6-octanoyl-L-lysine. Octanoyl-[acp] + Glycine cleavage system H <=> [Glycine cleavage system H]-N6-octanoyl-L-lysine + Acyl-carrier protein (R12428, EC 2.3.1.181). Catalysed by lipoyl(octanoyl) transferase: lipB.
(4) [Glycine cleavage system H]-N6-octanoyl-L-lysine <=> Dihydrolipoylprotein. [Glycine cleavage system H]-N6-octanoyl-L-lysine + [Fe-S] cluster scaffold protein carrying a [4Fe-4S]2+ cluster + 2 S-Adenosyl-L-methionine + 2 Reduced [2Fe-2S] ferredoxin + 8 H+ <=> Dihydrolipoylprotein + [Fe-S] cluster scaffold protein + 2 Hydrogen sulfide + 4 Fe2+ + 2 L-Methionine + 2 5'-Deoxyadenosine + 2 Oxidized [2Fe-2S] ferredoxin (R12424, EC 2.8.1.8). Catalysed by lipoyl synthase: lipA.

Thiamine salvage pathway, HMP/HET => TMP (module M00899, complete in this genome)
(1) 5-(2-Hydroxyethyl)-4-methylthiazole <=> 4-Methyl-5-(2-phosphooxyethyl)thiazole. ATP + 5-(2-Hydroxyethyl)-4-methylthiazole <=> ADP + 4-Methyl-5-(2-phosphooxyethyl)thiazole (R04448, EC 2.7.1.50). Catalysed by hydroxyethylthiazole kinase: thiM (HZY79_14525).
(2) New starting compound: 4-Amino-5-hydroxymethyl-2-methylpyrimidine <=> 4-Amino-2-methyl-5-(phosphooxymethyl)pyrimidine. ATP + 4-Amino-5-hydroxymethyl-2-methylpyrimidine <=> ADP + 4-Amino-2-methyl-5-(phosphooxymethyl)pyrimidine (R03471, EC 2.7.1.49). Catalysed by hydroxymethylpyrimidine/phosphomethylpyrimidine kinase: thiD (HZY79_12755).
(3) 4-Amino-2-methyl-5-(phosphooxymethyl)pyrimidine <=> 4-Amino-5-hydroxymethyl-2-methylpyrimidine diphosphate. ATP + 4-Amino-2-methyl-5-(phosphooxymethyl)pyrimidine <=> ADP + 4-Amino-5-hydroxymethyl-2-methylpyrimidine diphosphate (R04509, EC 2.7.4.7). Catalysed by hydroxymethylpyrimidine/phosphomethylpyrimidine kinase: thiD.
(4) 4-Amino-5-hydroxymethyl-2-methylpyrimidine diphosphate + 4-Methyl-5-(2-phosphooxyethyl)thiazole <=> Thiamin monophosphate. 4-Amino-5-hydroxymethyl-2-methylpyrimidine diphosphate + 4-Methyl-5-(2-phosphooxyethyl)thiazole <=> Diphosphate + Thiamin monophosphate (R03223, EC 2.5.1.3). Catalysed by thiamine-phosphate pyrophosphorylase: HZY79_05660, HZY79_08490.

Serine biosynthesis, glycerate-3P => serine (module M00020, complete in this genome)
(1) 3-Phospho-D-glycerate <=> 3-Phosphonooxypyruvate. 3-Phospho-D-glycerate + NAD+ <=> 3-Phosphonooxypyruvate + NADH + H+ (R01513, EC 1.1.1.95). Catalysed by D-3-phosphoglycerate dehydrogenase / 2-oxoglutarate reductase: HZY79_07885.
(2) 3-Phosphonooxypyruvate <=> O-Phospho-L-serine. O-Phospho-L-serine + 2-Oxoglutarate <=> 3-Phosphonooxypyruvate + L-Glutamate (R04173, EC 2.6.1.52). Catalysed by phosphoserine aminotransferase: HZY79_07890.
(3) O-Phospho-L-serine <=> L-Serine. O-Phospho-L-serine + H2O <=> L-Serine + Orthophosphate (R00582, EC 3.1.3.3). Catalysed by phosphoserine phosphatase: serB (HZY79_10570).

Propanoyl-CoA metabolism, propanoyl-CoA => succinyl-CoA (module M00741, complete in this genome)
(1) Propanoyl-CoA <=> (S)-Methylmalonyl-CoA. ATP + Propanoyl-CoA + HCO3- <=> ADP + Orthophosphate + (S)-Methylmalonyl-CoA (R01859, EC 6.4.1.3). Catalysed by propionyl-CoA carboxylase alpha subunit: HZY79_12695; propionyl-CoA carboxylase beta subunit: HZY79_12725.
(2) (S)-Methylmalonyl-CoA <=> (R)-Methylmalonyl-CoA. (R)-Methylmalonyl-CoA <=> (S)-Methylmalonyl-CoA (R02765, EC 5.1.99.1). Catalysed by methylmalonyl-CoA/ethylmalonyl-CoA epimerase: mce (HZY79_11765).
(3) (R)-Methylmalonyl-CoA <=> Succinyl-CoA (R00833, EC 5.4.99.2). Catalysed by methylmalonyl-CoA mutase: HZY79_13870, scpA (HZY79_13885).

UDP-Glc biosynthesis, Glc => UDP-Glc (module M00549, complete in this genome)
(1) alpha-D-Glucose <=> alpha-D-Glucose 6-phosphate. ATP + alpha-D-Glucose <=> ADP + alpha-D-Glucose 6-phosphate (R01786, EC 2.7.1.2). Catalysed by glucokinase: HZY79_02515.
(2) alpha-D-Glucose 6-phosphate <=> D-Glucose 1-phosphate. D-Glucose 1-phosphate <=> alpha-D-Glucose 6-phosphate (R00959, EC 5.4.2.2). Catalysed by phosphoglucomutase: HZY79_09590.
(3) D-Glucose 1-phosphate <=> UDP-glucose. Reaction R00289 (HZY79_07740), as in step 1 of module M00854.

Pyruvate oxidation, pyruvate => acetyl-CoA (module M00307, complete in this genome)
(1) Pyruvate + Thiamin diphosphate => 2-(alpha-Hydroxyethyl)thiamine diphosphate. Pyruvate + Thiamin diphosphate <=> 2-(alpha-Hydroxyethyl)thiamine diphosphate + CO2 (R00014, EC 1.2.4.1, 2.2.1.6). Catalysed by pyruvate dehydrogenase E1 component subunit alpha: HZY79_12880; pyruvate dehydrogenase E1 component: aceE (HZY79_00825); acetolactate synthase I/II/III large subunit: HZY79_10730; acetolactate synthase I/III small subunit: ilvN.
(2) 2-(alpha-Hydroxyethyl)thiamine diphosphate + Enzyme N6-(lipoyl)lysine <=> [Dihydrolipoyllysine-residue acetyltransferase] S-acetyldihydrolipoyllysine + Thiamin diphosphate (R03270, EC 1.2.4.1). Catalysed by pyruvate dehydrogenase E1 component subunit alpha: HZY79_12880; pyruvate dehydrogenase E1 component: aceE.
(3) [Dihydrolipoyllysine-residue acetyltransferase] S-acetyldihydrolipoyllysine => Acetyl-CoA + Enzyme N6-(dihydrolipoyl)lysine. Acetyl-CoA + Enzyme N6-(dihydrolipoyl)lysine <=> CoA + [Dihydrolipoyllysine-residue acetyltransferase] S-acetyldihydrolipoyllysine (R02569, EC 2.3.1.12). Catalysed by pyruvate dehydrogenase E2 component (dihydrolipoyllysine-residue acetyltransferase): aceF (HZY79_00830).
- Alternative to steps 1-3: Pyruvate <=> Acetyl-CoA. Pyruvate + CoA + NAD+ <=> Acetyl-CoA + CO2 + NADH + H+ (R00209, EC 1.2.1.104). Catalysed by pyruvate dehydrogenase E1 component subunit alpha: HZY79_12880; pyruvate dehydrogenase E1 component: aceE; dihydrolipoyl dehydrogenase: lpdA, HZY79_06450; pyruvate dehydrogenase E2 component (dihydrolipoyllysine-residue acetyltransferase): aceF. Alternatively: 2 Reduced ferredoxin + Acetyl-CoA + CO2 + 2 H+ <=> 2 Oxidized ferredoxin + Pyruvate + CoA (R01196, EC 1.2.7.1, 1.2.7.11). Catalysed by pyruvate ferredoxin oxidoreductase alpha subunit: porA (HZY79_03645); pyruvate ferredoxin oxidoreductase beta subunit: HZY79_03650; pyruvate ferredoxin oxidoreductase gamma subunit: HZY79_03640; 2-oxoglutarate/2-oxoacid ferredoxin oxidoreductase subunit alpha: HZY79_05090; 2-oxoglutarate/2-oxoacid ferredoxin oxidoreductase subunit beta: HZY79_05095, HZY79_09480.
(4) Enzyme N6-(dihydrolipoyl)lysine <=> Enzyme N6-(lipoyl)lysine. Reaction R07618 (lpdA, HZY79_06450), as in step 6 of module M00009.

Phosphatidylcholine (PC) biosynthesis, PE => PC (module M00091, complete in this genome)
(1) Phosphatidylethanolamine <=> Phosphatidyl-N-methylethanolamine. S-Adenosyl-L-methionine + Phosphatidylethanolamine <=> S-Adenosyl-L-homocysteine + Phosphatidyl-N-methylethanolamine (R02056, EC 2.1.1.17). Catalysed by phosphatidylethanolamine/phosphatidyl-N-methylethanolamine N-methyltransferase: HZY79_04125, HZY79_08840.
(2) Phosphatidyl-N-methylethanolamine <=> Phosphatidyl-N-dimethylethanolamine. S-Adenosyl-L-methionine + Phosphatidyl-N-methylethanolamine <=> S-Adenosyl-L-homocysteine + Phosphatidyl-N-dimethylethanolamine (R03424, EC 2.1.1.71). Catalysed by phosphatidylethanolamine/phosphatidyl-N-methylethanolamine N-methyltransferase: HZY79_04125, HZY79_08840.
(3) Phosphatidyl-N-dimethylethanolamine <=> Phosphatidylcholine. S-Adenosyl-L-methionine + Phosphatidyl-N-dimethylethanolamine <=> S-Adenosyl-L-homocysteine + Phosphatidylcholine (R01320, EC 2.1.1.71). Catalysed by phosphatidylethanolamine/phosphatidyl-N-methylethanolamine N-methyltransferase: HZY79_04125, HZY79_08840.

Cysteine biosynthesis, serine => cysteine (module M00021, complete in this genome)
(1) L-Serine <=> O-Acetyl-L-serine. L-Serine + Acetyl-CoA <=> O-Acetyl-L-serine + CoA (R00586, EC 2.3.1.30). Catalysed by serine O-acetyltransferase: cysE (HZY79_10045).
(2) O-Acetyl-L-serine + Hydrogen sulfide <=> L-Cysteine. O-Acetyl-L-serine + Hydrogen sulfide <=> L-Cysteine + Acetate (R00897, EC 2.5.1.47). Catalysed by cysteine synthase: cysK (HZY79_01460), HZY79_12800.

Polyamine biosynthesis, arginine => ornithine => putrescine (module M00134, complete in this genome)
(1) L-Arginine <=> L-Ornithine. L-Arginine + H2O <=> L-Ornithine + Urea (R00551, EC 3.5.3.1). Catalysed by arginase: rocF (HZY79_14530).
(2) L-Ornithine <=> Putrescine. L-Ornithine <=> Putrescine + CO2 (R00670, EC 4.1.1.17). Catalysed by ornithine decarboxylase: HZY79_07500.

Glutathione biosynthesis, glutamate => glutathione (module M00118, complete in this genome)
(1) L-Glutamate <=> gamma-L-Glutamyl-L-cysteine. ATP + L-Glutamate + L-Cysteine <=> ADP + Orthophosphate + gamma-L-Glutamyl-L-cysteine (R00894, EC 6.3.2.2). Catalysed by glutamate---cysteine ligase: HZY79_03040.
(2) gamma-L-Glutamyl-L-cysteine <=> Glutathione. ATP + gamma-L-Glutamyl-L-cysteine + Glycine <=> ADP + Orthophosphate + Glutathione (R00497, EC 6.3.2.3). Catalysed by glutathione synthase: gshB (HZY79_06565).

Phosphate acetyltransferase-acetate kinase pathway, acetyl-CoA => acetate (module M00579, complete in this genome)
(1) Acetyl-CoA <=> Acetyl phosphate. Acetyl-CoA + Orthophosphate <=> CoA + Acetyl phosphate (R00230, EC 2.3.1.8). Catalysed by phosphate acetyltransferase: HZY79_01230, HZY79_06825.
(2) Acetyl phosphate <=> Acetate. ATP + Acetate <=> ADP + Acetyl phosphate (R00315, EC 2.7.2.1). Catalysed by acetate kinase: HZY79_06820.

CAM (Crassulacean acid metabolism), light (module M00169, complete in this genome)
(1) (S)-Malate <=> Pyruvate + CO2. (S)-Malate + NADP+ <=> Pyruvate + CO2 + NADPH + H+ (R00216, EC 1.1.1.40). Catalysed by malate dehydrogenase (oxaloacetate-decarboxylating)(NADP+): HZY79_13135.
(2) Pyruvate <=> Phosphoenolpyruvate. ATP + Pyruvate + Orthophosphate <=> AMP + Phosphoenolpyruvate + Diphosphate (R00206, EC 2.7.9.1). Catalysed by pyruvate, orthophosphate dikinase: HZY79_15790.

Proline degradation, proline => glutamate (module M00970, complete in this genome)
(1) L-Proline <=> (S)-1-Pyrroline-5-carboxylate. L-Proline + Quinone <=> (S)-1-Pyrroline-5-carboxylate + Hydroquinone (R01253, EC 1.5.5.2). Catalysed by RHH-type transcriptional regulator, proline utilization regulon repressor / proline dehydrogenase / delta 1-pyrroline-5-carboxylate dehydrogenase: putA (HZY79_06275).
(2) (S)-1-Pyrroline-5-carboxylate <=> L-Glutamate 5-semialdehyde. L-Glutamate 5-semialdehyde <=> (S)-1-Pyrroline-5-carboxylate + H2O (R03314). Non-enzymatic.
(3) L-Glutamate 5-semialdehyde <=> L-Glutamate. L-Glutamate 5-semialdehyde + NADP+ + H2O <=> L-Glutamate + NADPH + H+ (R13148, EC 1.2.1.88). Catalysed by RHH-type transcriptional regulator, proline utilization regulon repressor / proline dehydrogenase / delta 1-pyrroline-5-carboxylate dehydrogenase: putA.

beta-Oxidation (module M00087, partly present)
(1) Palmitoyl-CoA <=> trans-Hexadec-2-enoyl-CoA. Palmitoyl-CoA + FAD <=> trans-Hexadec-2-enoyl-CoA + FADH2 (R01279, EC 1.3.8.7). Catalysed by acyl-CoA dehydrogenase: HZY79_07790.
(2) trans-Hexadec-2-enoyl-CoA <=> (S)-3-Hydroxyhexadecanoyl-CoA. (S)-3-Hydroxyhexadecanoyl-CoA <=> trans-Hexadec-2-enoyl-CoA + H2O (R04738, EC 4.2.1.17). Catalysed by enoyl-CoA hydratase: HZY79_01570; 3-hydroxyacyl-CoA dehydrogenase / enoyl-CoA hydratase / 3-hydroxybutyryl-CoA epimerase: HZY79_02795.
(3) (S)-3-Hydroxyhexadecanoyl-CoA <=> 3-Oxopalmitoyl-CoA. (S)-3-Hydroxyhexadecanoyl-CoA + NAD+ <=> 3-Oxopalmitoyl-CoA + NADH + H+ (R04737, EC 1.1.1.35). Catalysed by 3-hydroxyacyl-CoA dehydrogenase / enoyl-CoA hydratase / 3-hydroxybutyryl-CoA epimerase: HZY79_02795.
(4) 3-Oxopalmitoyl-CoA <=> Tetradecanoyl-CoA + Acetyl-CoA. Reaction R03991.
(5) Tetradecanoyl-CoA <=> trans-Tetradec-2-enoyl-CoA. Tetradecanoyl-CoA + FAD <=> trans-Tetradec-2-enoyl-CoA + FADH2 (R03990, EC 1.3.8.7). Catalysed by acyl-CoA dehydrogenase: HZY79_07790.
(6) trans-Tetradec-2-enoyl-CoA <=> (S)-3-Hydroxytetradecanoyl-CoA. (S)-3-Hydroxytetradecanoyl-CoA <=> trans-Tetradec-2-enoyl-CoA + H2O (R04740, EC 4.2.1.17). Catalysed by enoyl-CoA hydratase: HZY79_01570; 3-hydroxyacyl-CoA dehydrogenase / enoyl-CoA hydratase / 3-hydroxybutyryl-CoA epimerase: HZY79_02795.
(7) (S)-3-Hydroxytetradecanoyl-CoA <=> 3-Oxotetradecanoyl-CoA. (S)-3-Hydroxytetradecanoyl-CoA + NAD+ <=> 3-Oxotetradecanoyl-CoA + NADH (R04739, EC 1.1.1.35). Catalysed by 3-hydroxyacyl-CoA dehydrogenase / enoyl-CoA hydratase / 3-hydroxybutyryl-CoA epimerase: HZY79_02795.
(8) 3-Oxotetradecanoyl-CoA <=> Lauroyl-CoA + Acetyl-CoA. Reaction R03858.
(9) Lauroyl-CoA <=> 2-trans-Dodecenoyl-CoA. Lauroyl-CoA + FAD <=> 2-trans-Dodecenoyl-CoA + FADH2 (R03857, EC 1.3.8.7). Catalysed by acyl-CoA dehydrogenase: HZY79_07790.
(10) 2-trans-Dodecenoyl-CoA <=> (S)-3-Hydroxydodecanoyl-CoA. (S)-3-Hydroxydodecanoyl-CoA <=> 2-trans-Dodecenoyl-CoA + H2O (R04170, EC 4.2.1.17). Catalysed by enoyl-CoA hydratase: HZY79_01570; 3-hydroxyacyl-CoA dehydrogenase / enoyl-CoA hydratase / 3-hydroxybutyryl-CoA epimerase: HZY79_02795.
(11) (S)-3-Hydroxydodecanoyl-CoA <=> 3-Oxododecanoyl-CoA. (S)-3-Hydroxydodecanoyl-CoA + NAD+ <=> 3-Oxododecanoyl-CoA + NADH + H+ (R04741, EC 1.1.1.35). Catalysed by 3-hydroxyacyl-CoA dehydrogenase / enoyl-CoA hydratase / 3-hydroxybutyryl-CoA epimerase: HZY79_02795.
(12) 3-Oxododecanoyl-CoA <=> Decanoyl-CoA + Acetyl-CoA. Reaction R04742.
(13) Decanoyl-CoA <=> trans-Dec-2-enoyl-CoA. Decanoyl-CoA + FAD <=> trans-Dec-2-enoyl-CoA + FADH2 (R04754, EC 1.3.8.7). Catalysed by acyl-CoA dehydrogenase: HZY79_07790.
(14) trans-Dec-2-enoyl-CoA <=> (S)-Hydroxydecanoyl-CoA. (S)-Hydroxydecanoyl-CoA <=> trans-Dec-2-enoyl-CoA + H2O (R04744, EC 4.2.1.17). Catalysed by enoyl-CoA hydratase: HZY79_01570; 3-hydroxyacyl-CoA dehydrogenase / enoyl-CoA hydratase / 3-hydroxybutyryl-CoA epimerase: HZY79_02795.
(15) (S)-Hydroxydecanoyl-CoA <=> 3-Oxodecanoyl-CoA. Reaction R04743.
(16) 3-Oxodecanoyl-CoA <=> Octanoyl-CoA + Acetyl-CoA. Reaction R03778.
(17) Octanoyl-CoA <=> trans-Oct-2-enoyl-CoA. Octanoyl-CoA + FAD <=> trans-Oct-2-enoyl-CoA + FADH2 (R03777, EC 1.3.8.7). Catalysed by acyl-CoA dehydrogenase: HZY79_07790.
(18) trans-Oct-2-enoyl-CoA <=> (S)-3-Hydroxyoctanoyl-CoA. (S)-3-Hydroxyoctanoyl-CoA <=> trans-Oct-2-enoyl-CoA + H2O (R04746, EC 4.2.1.17). Catalysed by enoyl-CoA hydratase: HZY79_01570; 3-hydroxyacyl-CoA dehydrogenase / enoyl-CoA hydratase / 3-hydroxybutyryl-CoA epimerase: HZY79_02795.
(19) (S)-3-Hydroxyoctanoyl-CoA <=> 3-Oxooctanoyl-CoA. (S)-3-Hydroxyoctanoyl-CoA + NAD+ <=> 3-Oxooctanoyl-CoA + NADH + H+ (R04745, EC 1.1.1.35). Catalysed by 3-hydroxyacyl-CoA dehydrogenase / enoyl-CoA hydratase / 3-hydroxybutyryl-CoA epimerase: HZY79_02795.
(20) 3-Oxooctanoyl-CoA <=> Hexanoyl-CoA + Acetyl-CoA. Reaction R04747.
(21) Hexanoyl-CoA <=> trans-Hex-2-enoyl-CoA. Hexanoyl-CoA + FAD <=> trans-Hex-2-enoyl-CoA + FADH2 (R04751, EC 1.3.8.7). Catalysed by acyl-CoA dehydrogenase: HZY79_07790.
(22) trans-Hex-2-enoyl-CoA <=> (S)-Hydroxyhexanoyl-CoA. (S)-Hydroxyhexanoyl-CoA <=> trans-Hex-2-enoyl-CoA + H2O (R04749, EC 4.2.1.17). Catalysed by enoyl-CoA hydratase: HZY79_01570; 3-hydroxyacyl-CoA dehydrogenase / enoyl-CoA hydratase / 3-hydroxybutyryl-CoA epimerase: HZY79_02795.
(23) (S)-Hydroxyhexanoyl-CoA <=> 3-Oxohexanoyl-CoA. (S)-Hydroxyhexanoyl-CoA + NAD+ <=> 3-Oxohexanoyl-CoA + NADH + H+ (R04748, EC 1.1.1.35). Catalysed by 3-hydroxyacyl-CoA dehydrogenase / enoyl-CoA hydratase / 3-hydroxybutyryl-CoA epimerase: HZY79_02795.
(24) 3-Oxohexanoyl-CoA <=> Butanoyl-CoA + Acetyl-CoA. Acetyl-CoA + Butanoyl-CoA <=> CoA + 3-Oxohexanoyl-CoA (R01177, EC 2.3.1.9). Catalysed by acetyl-CoA C-acetyltransferase: HZY79_02790, HZY79_06115, HZY79_06250.
(25) Butanoyl-CoA <=> Crotonoyl-CoA. Butanoyl-CoA + FAD <=> FADH2 + Crotonoyl-CoA (R01175, EC 1.3.8.7). Catalysed by acyl-CoA dehydrogenase: HZY79_07790.
(26) Crotonoyl-CoA <=> (S)-3-Hydroxybutanoyl-CoA. (S)-3-Hydroxybutanoyl-CoA <=> Crotonoyl-CoA + H2O (R03026, EC 4.2.1.17). Catalysed by enoyl-CoA hydratase: HZY79_01570; 3-hydroxyacyl-CoA dehydrogenase / enoyl-CoA hydratase / 3-hydroxybutyryl-CoA epimerase: HZY79_02795.
(27) (S)-3-Hydroxybutanoyl-CoA <=> Acetoacetyl-CoA. (S)-3-Hydroxybutanoyl-CoA + NAD+ <=> Acetoacetyl-CoA + NADH + H+ (R01975, EC 1.1.1.35). Catalysed by 3-hydroxyacyl-CoA dehydrogenase / enoyl-CoA hydratase / 3-hydroxybutyryl-CoA epimerase: HZY79_02795.
(28) Acetoacetyl-CoA <=> Acetyl-CoA. 2 Acetyl-CoA <=> CoA + Acetoacetyl-CoA (R00238, EC 2.3.1.9). Catalysed by acetyl-CoA C-acetyltransferase: HZY79_02790, HZY79_06115, HZY79_06250.

Ethylmalonyl pathway (module M00373, partly present)
(1) Acetyl-CoA <=> Acetoacetyl-CoA. Reaction R00238 (HZY79_02790, HZY79_06115, HZY79_06250), as in step 28 of module M00087.
(2) Acetoacetyl-CoA <=> (R)-3-Hydroxybutanoyl-CoA. (R)-3-Hydroxybutanoyl-CoA + NADP+ <=> Acetoacetyl-CoA + NADPH + H+ (R01977, EC 1.1.1.36). Catalysed by acetoacetyl-CoA reductase: phbB (HZY79_06255).
(3) (R)-3-Hydroxybutanoyl-CoA <=> Crotonoyl-CoA. (R)-3-Hydroxybutanoyl-CoA <=> Crotonoyl-CoA + H2O (R03027, EC 4.2.1.55). Catalysed by 3-hydroxybutyryl-CoA dehydratase: HZY79_03980.
(4) Crotonoyl-CoA <=> (2S)-Ethylmalonyl-CoA. (2S)-Ethylmalonyl-CoA + NADP+ <=> Crotonoyl-CoA + CO2 + NADPH + H+ (R09291, EC 1.3.1.85). Catalysed by crotonyl-CoA carboxylase/reductase: ccrA (HZY79_04295).
(5) (2S)-Ethylmalonyl-CoA <=> (2R)-Ethylmalonyl-CoA (R09979, EC 5.1.99.1). Catalysed by methylmalonyl-CoA/ethylmalonyl-CoA epimerase: mce.
(6) (2R)-Ethylmalonyl-CoA <=> (2S)-Methylsuccinyl-CoA (R09292, EC 5.4.99.63). Catalysed by ethylmalonyl-CoA mutase: HZY79_04305.
(7) (2S)-Methylsuccinyl-CoA <=> 2-Methylfumaryl-CoA. (2S)-Methylsuccinyl-CoA + Electron-transferring flavoprotein <=> 2-Methylfumaryl-CoA + Reduced electron-transferring flavoprotein (R09293, EC 1.3.8.12). Catalysed by (2S)-methylsuccinyl-CoA dehydrogenase: HZY79_04285.
(8) 2-Methylfumaryl-CoA <=> L-erythro-3-Methylmalyl-CoA. L-erythro-3-Methylmalyl-CoA <=> 2-Methylfumaryl-CoA + H2O (R05076, EC 4.2.1.148). Catalysed by 2-methylfumaryl-CoA hydratase: HZY79_05500.
(9) L-erythro-3-Methylmalyl-CoA <=> Propanoyl-CoA + Glyoxylate. Propanoyl-CoA + Glyoxylate <=> L-erythro-3-Methylmalyl-CoA (R00934, EC 4.1.3.24). Catalysed by malyl-CoA/(S)-citramalyl-CoA lyase: HZY79_12425.
(10) Glyoxylate <=> L-Malyl-CoA. L-Malyl-CoA <=> Acetyl-CoA + Glyoxylate (R00473, EC 4.1.3.24). Catalysed by malyl-CoA/(S)-citramalyl-CoA lyase: HZY79_12425.
(11) L-Malyl-CoA <=> (S)-Malate. Reaction R10612.
(12) From the product of step 9: Propanoyl-CoA <=> (S)-Methylmalonyl-CoA. Reaction R01859 (HZY79_12695, HZY79_12725), as in step 1 of module M00741.
(13) (S)-Methylmalonyl-CoA <=> (R)-Methylmalonyl-CoA. Reaction R02765 (mce), as in step 2 of module M00741.
(14) (R)-Methylmalonyl-CoA <=> Succinyl-CoA. Reaction R00833 (HZY79_13870, scpA), as in step 3 of module M00741.

3-Hydroxypropionate bi-cycle (module M00376, partly present)
(1) Acetyl-CoA <=> Malonyl-CoA. Reaction R00742 (accC, HZY79_07290, HZY79_02435, accB), as in step 1 of module M00082.
(2) Malonyl-CoA <=> 3-Oxopropanoate. Reaction R00740.
(3) 3-Oxopropanoate <=> 3-Hydroxypropanoate. Reaction R09289.
(4) 3-Hydroxypropanoate <=> 3-Hydroxypropionyl-CoA. Reaction R09286.
(5) 3-Hydroxypropionyl-CoA <=> Propenoyl-CoA. 3-Hydroxypropionyl-CoA <=> Propenoyl-CoA + H2O (R03045, EC 4.2.1.17). Catalysed by enoyl-CoA hydratase: HZY79_01570; 3-hydroxyacyl-CoA dehydrogenase / enoyl-CoA hydratase / 3-hydroxybutyryl-CoA epimerase: HZY79_02795.
(6) Propenoyl-CoA <=> Propanoyl-CoA. Propanoyl-CoA + NADP+ <=> Propenoyl-CoA + NADPH + H+ (R00919, EC 1.3.1.-). Catalysed by acrylyl-CoA reductase (NADPH): HZY79_15965.
(7) Propanoyl-CoA <=> (S)-Methylmalonyl-CoA. Reaction R01859 (HZY79_12695, HZY79_12725), as in step 1 of module M00741.
(8) (S)-Methylmalonyl-CoA <=> (R)-Methylmalonyl-CoA. Reaction R02765 (mce), as in step 2 of module M00741.
(9) (R)-Methylmalonyl-CoA <=> Succinyl-CoA. Reaction R00833 (HZY79_13870, scpA), as in step 3 of module M00741.
(10) Succinyl-CoA <=> Succinate. Reaction R00406.
(11) Succinate <=> Fumarate. Reaction R02164 (HZY79_05530, HZY79_06385, sdhC), as in step 8 of module M00009.
(12) Fumarate <=> (S)-Malate. Reaction R01082 (HZY79_02650, HZY79_08550), as in step 9 of module M00009.
(13) (S)-Malate <=> L-Malyl-CoA. Reaction R00406.
(14) L-Malyl-CoA <=> Acetyl-CoA + Glyoxylate. Reaction R00473 (HZY79_12425), as in step 10 of module M00373.
(15) From the product of step 6: Propanoyl-CoA <=> L-erythro-3-Methylmalyl-CoA. Reaction R00934 (HZY79_12425), as in step 9 of module M00373.
(16) L-erythro-3-Methylmalyl-CoA <=> 2-Methylfumaryl-CoA. Reaction R05076 (HZY79_05500), as in step 8 of module M00373.
(17) 2-Methylfumaryl-CoA <=> 3-Methylfumaryl-CoA. Reaction R09283.
(18) 3-Methylfumaryl-CoA <=> (3S)-Citramalyl-CoA. Reaction R09282.
(19) (3S)-Citramalyl-CoA <=> Acetyl-CoA + Pyruvate (R00237, EC 4.1.3.25). Catalysed by malyl-CoA/(S)-citramalyl-CoA lyase: HZY79_12425.

Reductive pentose phosphate cycle (Calvin cycle) (module M00165, partly present)
(1) CO2 + D-Ribulose 1,5-bisphosphate <=> 3-Phospho-D-glycerate. Reaction R00024.
(2) 3-Phospho-D-glycerate <=> 3-Phospho-D-glyceroyl phosphate. ATP + 3-Phospho-D-glycerate <=> ADP + 3-Phospho-D-glyceroyl phosphate (R01512, EC 2.7.2.3). Catalysed by phosphoglycerate kinase: HZY79_08515.
(3) 3-Phospho-D-glyceroyl phosphate <=> D-Glyceraldehyde 3-phosphate. Reaction R01061 or R01063.
(4) D-Glyceraldehyde 3-phosphate <=> Glycerone phosphate (R01015, EC 5.3.1.1). Catalysed by triosephosphate isomerase (TIM): HZY79_11830.
(5) D-Glyceraldehyde 3-phosphate + Glycerone phosphate <=> D-Fructose 1,6-bisphosphate. D-Fructose 1,6-bisphosphate <=> Glycerone phosphate + D-Glyceraldehyde 3-phosphate (R01068, EC 4.1.2.13). Catalysed by fructose-bisphosphate aldolase, class II: HZY79_08500.
(6) D-Fructose 1,6-bisphosphate <=> D-Fructose 6-phosphate. D-Fructose 1,6-bisphosphate + H2O <=> D-Fructose 6-phosphate + Orthophosphate (R00762, EC 3.1.3.11). Catalysed by fructose-1,6-bisphosphatase II / sedoheptulose-1,7-bisphosphatase: glpX (HZY79_11260).
(7) D-Fructose 6-phosphate + D-Glyceraldehyde 3-phosphate <=> D-Erythrose 4-phosphate + D-Xylulose 5-phosphate. Reaction R01067 (tkt), as in step 1 of module M00007.
(8) D-Erythrose 4-phosphate + Glycerone phosphate <=> Sedoheptulose 1,7-bisphosphate. Sedoheptulose 1,7-bisphosphate <=> Glycerone phosphate + D-Erythrose 4-phosphate (R01829, EC 4.1.2.13). Catalysed by fructose-bisphosphate aldolase, class II: HZY79_08500.
(9) From the product of step 7: D-Erythrose 4-phosphate + D-Fructose 6-phosphate <=> Sedoheptulose 7-phosphate + D-Glyceraldehyde 3-phosphate. Reaction R08575 (tal), as in step 2 of module M00007.
(10) From the product of step 8: Sedoheptulose 1,7-bisphosphate <=> Sedoheptulose 7-phosphate. Sedoheptulose 1,7-bisphosphate + H2O <=> Sedoheptulose 7-phosphate + Orthophosphate (R01845, EC 3.1.3.11, 3.1.3.37). Catalysed by fructose-1,6-bisphosphatase II / sedoheptulose-1,7-bisphosphatase: glpX.
(11) Sedoheptulose 7-phosphate + D-Glyceraldehyde 3-phosphate <=> D-Ribose 5-phosphate + D-Xylulose 5-phosphate. Reaction R01641 (tkt), as in step 3 of module M00007.
(12) D-Ribose 5-phosphate <=> D-Ribulose 5-phosphate. Reaction R01056 (rpiA), as in step 5 of module M00007.
(13) From the product of step 11: D-Xylulose 5-phosphate <=> D-Ribulose 5-phosphate. Reaction R01529 (HZY79_11200), as in step 4 of module M00007.
(14) D-Ribulose 5-phosphate <=> D-Ribulose 1,5-bisphosphate. Reaction R01523.

Histidine biosynthesis, PRPP => histidine (module M00026, partly present)
(1) 5-Phospho-alpha-D-ribose 1-diphosphate <=> 1-(5-Phospho-D-ribosyl)-ATP. 1-(5-Phospho-D-ribosyl)-ATP + Diphosphate <=> ATP + 5-Phospho-alpha-D-ribose 1-diphosphate (R01071, EC 2.4.2.17). Catalysed by ATP phosphoribosyltransferase: HZY79_01560; ATP phosphoribosyltransferase regulatory subunit: HZY79_01565.
(2) 1-(5-Phospho-D-ribosyl)-ATP <=> Phosphoribosyl-AMP. 1-(5-Phospho-D-ribosyl)-ATP + H2O <=> Phosphoribosyl-AMP + Diphosphate (R04035, EC 3.6.1.31). Catalysed by phosphoribosyl-ATP pyrophosphohydrolase: hisE (HZY79_04600), HZY79_06700.
(3) Phosphoribosyl-AMP <=> 5-(5-Phospho-D-ribosylaminoformimino)-1-(5-phosphoribosyl)-imidazole-4-carboxamide. Phosphoribosyl-AMP + H2O <=> 5-(5-Phospho-D-ribosylaminoformimino)-1-(5-phosphoribosyl)-imidazole-4-carboxamide (R04037, EC 3.5.4.19). Catalysed by phosphoribosyl-AMP cyclohydrolase: hisI (HZY79_10110).
(4) 5-(5-Phospho-D-ribosylaminoformimino)-1-(5-phosphoribosyl)-imidazole-4-carboxamide <=> N-(5'-Phospho-D-1'-ribulosylformimino)-5-amino-1-(5''-phospho-D-ribosyl)-4-imidazolecarboxamide (R04640, EC 5.3.1.16). Catalysed by phosphoribosylformimino-5-aminoimidazole carboxamide ribotide isomerase: hisA (HZY79_06610).
(5) N-(5'-Phospho-D-1'-ribulosylformimino)-5-amino-1-(5''-phospho-D-ribosyl)-4-imidazolecarboxamide <=> D-erythro-1-(Imidazol-4-yl)glycerol 3-phosphate. N-(5'-Phospho-D-1'-ribulosylformimino)-5-amino-1-(5''-phospho-D-ribosyl)-4-imidazolecarboxamide + L-Glutamine <=> D-erythro-1-(Imidazol-4-yl)glycerol 3-phosphate + 1-(5'-Phosphoribosyl)-5-amino-4-imidazolecarboxamide + L-Glutamate (R04558, EC 4.3.2.10). Catalysed by imidazole glycerol-phosphate synthase subunit HisF: hisF (HZY79_06600).
(6) D-erythro-1-(Imidazol-4-yl)glycerol 3-phosphate <=> 3-(Imidazol-4-yl)-2-oxopropyl phosphate. D-erythro-1-(Imidazol-4-yl)glycerol 3-phosphate <=> 3-(Imidazol-4-yl)-2-oxopropyl phosphate + H2O (R03457, EC 4.2.1.19). Catalysed by imidazoleglycerol-phosphate dehydratase: hisB (HZY79_06625).
(7) 3-(Imidazol-4-yl)-2-oxopropyl phosphate <=> L-Histidinol phosphate. L-Histidinol phosphate + 2-Oxoglutarate <=> 3-(Imidazol-4-yl)-2-oxopropyl phosphate + L-Glutamate (R03243, EC 2.6.1.9). Catalysed by histidinol-phosphate aminotransferase: HZY79_05415, hisC (HZY79_08990).
(8) L-Histidinol phosphate <=> L-Histidinol. L-Histidinol phosphate + H2O <=> L-Histidinol + Orthophosphate (R03013, EC 3.1.3.15). Catalysed by histidinol-phosphatase: hisN (HZY79_07645).
(9) L-Histidinol <=> L-Histidinal. L-Histidinol + NAD+ <=> L-Histidinal + NADH + H+ (R03012, EC 1.1.1.23). Catalysed by histidinol dehydrogenase: hisD (HZY79_03190).
(10) L-Histidinal <=> L-Histidine. L-Histidinal + H2O + NAD+ <=> L-Histidine + NADH + H+ (R01163, EC 1.1.1.23). Catalysed by histidinol dehydrogenase: hisD.

De novo purine biosynthesis, PRPP + glutamine => IMP (module M00048, partly present)
(1) 5-Phospho-alpha-D-ribose 1-diphosphate + L-Glutamine <=> 5-Phosphoribosylamine. 5-Phosphoribosylamine + Diphosphate + L-Glutamate <=> L-Glutamine + 5-Phospho-alpha-D-ribose 1-diphosphate + H2O (R01072, EC 2.4.2.14). Catalysed by amidophosphoribosyltransferase: HZY79_10180.
(2) 5-Phosphoribosylamine <=> 5'-Phosphoribosylglycinamide. ATP + 5-Phosphoribosylamine + Glycine <=> ADP + Orthophosphate + 5'-Phosphoribosylglycinamide (R04144, EC 6.3.4.13). Catalysed by phosphoribosylamine---glycine ligase: purD (HZY79_03605).
(3) 5'-Phosphoribosylglycinamide <=> 5'-Phosphoribosyl-N-formylglycinamide. 10-Formyltetrahydrofolate + 5'-Phosphoribosylglycinamide <=> Tetrahydrofolate + 5'-Phosphoribosyl-N-formylglycinamide (R04325, EC 2.1.2.2). Catalysed by phosphoribosylglycinamide formyltransferase 1: HZY79_11380.
(4) 5'-Phosphoribosyl-N-formylglycinamide <=> 2-(Formamido)-N1-(5'-phosphoribosyl)acetamidine. ATP + 5'-Phosphoribosyl-N-formylglycinamide + L-Glutamine + H2O <=> ADP + Orthophosphate + 2-(Formamido)-N1-(5'-phosphoribosyl)acetamidine + L-Glutamate (R04463, EC 6.3.5.3). Catalysed by phosphoribosylformylglycinamidine synthase subunit PurQ / glutaminase: purQ (HZY79_04645); phosphoribosylformylglycinamidine synthase subunit PurL: purL (HZY79_05670).
(5) 2-(Formamido)-N1-(5'-phosphoribosyl)acetamidine <=> Aminoimidazole ribotide. ATP + 2-(Formamido)-N1-(5'-phosphoribosyl)acetamidine <=> ADP + Orthophosphate + Aminoimidazole ribotide (R04208, EC 6.3.3.1). Catalysed by phosphoribosylformylglycinamidine cyclo-ligase: HZY79_11385.
(6) Aminoimidazole ribotide <=> 5-Carboxyamino-1-(5-phospho-D-ribosyl)imidazole. ATP + Aminoimidazole ribotide + HCO3- <=> ADP + Orthophosphate + 5-Carboxyamino-1-(5-phospho-D-ribosyl)imidazole (R07404, EC 6.3.4.18). Catalysed by 5-(carboxyamino)imidazole ribonucleotide synthase: HZY79_08595.
(7) 5-Carboxyamino-1-(5-phospho-D-ribosyl)imidazole <=> 1-(5-Phospho-D-ribosyl)-5-amino-4-imidazolecarboxylate. Reaction R07405.
(8) 1-(5-Phospho-D-ribosyl)-5-amino-4-imidazolecarboxylate <=> 1-(5'-Phosphoribosyl)-5-amino-4-(N-succinocarboxamide)-imidazole. ATP + 1-(5-Phospho-D-ribosyl)-5-amino-4-imidazolecarboxylate + L-Aspartate <=> ADP + Orthophosphate + 1-(5'-Phosphoribosyl)-5-amino-4-(N-succinocarboxamide)-imidazole (R04591, EC 6.3.2.6). Catalysed by phosphoribosylaminoimidazole-succinocarboxamide synthase: HZY79_04635.
(9) 1-(5'-Phosphoribosyl)-5-amino-4-(N-succinocarboxamide)-imidazole <=> 1-(5'-Phosphoribosyl)-5-amino-4-imidazolecarboxamide. 1-(5'-Phosphoribosyl)-5-amino-4-(N-succinocarboxamide)-imidazole <=> Fumarate + 1-(5'-Phosphoribosyl)-5-amino-4-imidazolecarboxamide (R04559, EC 4.3.2.2). Catalysed by adenylosuccinate lyase: HZY79_11185.
(10) 1-(5'-Phosphoribosyl)-5-amino-4-imidazolecarboxamide <=> 1-(5'-Phosphoribosyl)-5-formamido-4-imidazolecarboxamide. 10-Formyltetrahydrofolate + 1-(5'-Phosphoribosyl)-5-amino-4-imidazolecarboxamide <=> Tetrahydrofolate + 1-(5'-Phosphoribosyl)-5-formamido-4-imidazolecarboxamide (R04560, EC 2.1.2.3). Catalysed by phosphoribosylaminoimidazolecarboxamide formyltransferase / IMP cyclohydrolase: purH (HZY79_06530).
(11) 1-(5'-Phosphoribosyl)-5-formamido-4-imidazolecarboxamide <=> IMP. IMP + H2O <=> 1-(5'-Phosphoribosyl)-5-formamido-4-imidazolecarboxamide (R01127, EC 3.5.4.10). Catalysed by phosphoribosylaminoimidazolecarboxamide formyltransferase / IMP cyclohydrolase: purH.

Pentose phosphate pathway (Pentose phosphate cycle) (module M00004, partly present)
(1) beta-D-Glucose 6-phosphate <=> D-Glucono-1,5-lactone 6-phosphate. Reaction R02736 or R10907.
(2) D-Glucono-1,5-lactone 6-phosphate <=> 6-Phospho-D-gluconate. Reaction R02035.
(3) 6-Phospho-D-gluconate <=> D-Ribulose 5-phosphate. 6-Phospho-D-gluconate + NADP+ <=> D-Ribulose 5-phosphate + CO2 + NADPH + H+ (R01528, EC 1.1.1.44). Catalysed by 6-phosphogluconate dehydrogenase: gnd (HZY79_02660). Alternatively: 6-Phospho-D-gluconate + NAD+ <=> D-Ribulose 5-phosphate + CO2 + NADH + H+ (R10221, EC 1.1.1.343). Catalysed by 6-phosphogluconate dehydrogenase: gnd.
